Selenocompound metabolism in Bacteroides ovatus
Subsystem of 1912896.5 (emmamglass/ProbioticsAndWomensHealth), a genome-scale metabolic model of Bacteroides ovatus. It holds 6 reactions and 28 genes.
The model file names no subsystems; reactions are grouped by the subsystem or pathway that their identifiers have in BiGG, VMH, KEGG or MetaCyc, so a group may be only a fragment of its pathway.
Identifiers like tfa:BW733_11380 are KEGG genes, often of other species, which seem to stand in for this genome's matching genes.

reaction | equation | compartment | EC | gene rule | PMID
Hydrogen selenide:NADP+ oxidoreductase | Selenite + 3 NADPH + 4 H+ <-> Selenide + 3 H2O + 3 NADP | cytosol | 1.8.1.-, 1.8.1.9 | tfa:BW733_11380 or mche:BB28_13670 or bprs:CK3_07190 or thn:NK55_06300 or mthn:4412656_02447 or tsm:ASU32_13775 or tnr:Thena_0898 or riv:Riv7116_3851 or mgro:FZ046_18450 or boa:Bovatus_04569 or metn:BK008_06325 | -
Selenide,Water Dikinase | H2O + ATP + Selenide <-> Selenophosphate + Phosphate + AMP + H+ | cytosol | 2.7.9.3 | bmed:GYM46_14115 | -
methaneselenol:NADP+ oxidoreductase | Methylselenic acid + 2 NADPH + 3 H+ <-> Methaneselenol + 2 H2O + 2 NADP | cytosol | 1.8.1.9 | tfa:BW733_11380 or mche:BB28_13670 or bprs:CK3_07190 or thn:NK55_06300 or mthn:4412656_02447 or tsm:ASU32_13775 or tnr:Thena_0898 or riv:Riv7116_3851 or mgro:FZ046_18450 or boa:Bovatus_04569 or metn:BK008_06325 | -
ATP:selenate adenylyltransferase | Selenate + ATP <-> PPi + Adenylylselenate | cytosol | 2.7.7.4 | fer:FNB15_04195 or swp:swp_1589 or aol:S58_11700 or boa:Bovatus_00263 or gxl:H845_1736 or fte:Fluta_3921 or bbt:BBta_6984 or alus:STSP2_00020 or boa:Bovatus_00262 | -
Selenocystathionine L-homocysteine-lyase (deaminating) | Selenocystathionine + H2O <-> Selenohomocysteine + NH3 + Pyruvate | cytosol | 4.4.1.8 | boa:Bovatus_01432 or boa:Bovatus_04394 | -
5-methyltetrahydropteroyltri-L-glutamate:L-selenohomocysteine Se-methyltransferase | 5-Methyltetrahydropteroyltri-L-glutamate + Selenohomocysteine <-> Tetrahydropteroyltri-L-glutamate + Selenomethionine | cytosol | 2.1.1.13, 2.1.1.14 | eel:EUBELI_01383 or dtu:Dtur_0729 or boa:Bovatus_00072 or parc:CI960_12965 or daa:AKL17_2636 | -